IJN1463EXP_duplicated (brsynth/damn_library): Oxidative Phosphorylation
Organism: Pseudomonas putida KT2440
25 reactions and 71 genes.
The model file names no subsystems; reactions are grouped by the subsystem or pathway that their identifiers have in BiGG, VMH, KEGG or MetaCyc, so a group may be only a fragment of its pathway.

- 2 H+ [cytosol] + 0.5 O2 [cytosol] + Ubiquinol-8 [cytosol] → H2O [cytosol] + 2 H+ [periplasm] + Ubiquinone-8 [cytosol]. Cytochrome oxidase bd (ubiquinol-8: 2 protons) (periplasm), encoded by cioB and cioA.
- 4 H+ [cytosol] + 0.5 O2 [cytosol] + Ubiquinol-8 [cytosol] → H2O [cytosol] + 4 H+ [periplasm] + Ubiquinone-8 [cytosol]. Cytochrome oxidase bo3 (ubiquinol-8: 4 protons) (periplasm), encoded by cyoA and cyoB and cyoC and cyoD.
- Glycerol 3-phosphate + Ubiquinone-8 → Dihydroxyacetone phosphate + Ubiquinol-8 in the cytosol. Glycerol-3-phosphate dehydrogenase (ubiquinone-8), encoded by glpD.
- D-Glucose [periplasm] + H2O [periplasm] + Ubiquinone-8 [cytosol] → D-Gluconate [periplasm] + H+ [periplasm] + Ubiquinol-8 [cytosol]. Glucose dehydrogenase (ubiquinone-8 as acceptor) (periplasm), encoded by gcd.
- D-Lactate + Ubiquinone-8 → Pyruvate + Ubiquinol-8 in the cytosol. D-lactate dehydrogenase, encoded by dld2 or (glcD and glcE and glcF).
- L-Lactate + Ubiquinone-8 → Pyruvate + Ubiquinol-8 in the cytosol. L-Lactate dehydrogenase (ubiquinone) (EC 1.1.2.3), encoded by lldD.
- 4 H+ [cytosol] + Nicotinamide adenine dinucleotide - reduced [cytosol] + Ubiquinone-8 [cytosol] → 3 H+ [periplasm] + Nicotinamide adenine dinucleotide [cytosol] + Ubiquinol-8 [cytosol]. NADH dehydrogenase (ubiquinone-8 & 3 protons) (periplasm) (EC 1.6.5.3), encoded by nuoA and nuoB and nuoC and nuoE and nuoF and nuoG and nuoH and nuoI and nuoJ and nuoK and nuoL and nuoM and nuoN.
- H+ + Nicotinamide adenine dinucleotide - reduced + Ubiquinone-8 → Nicotinamide adenine dinucleotide + Ubiquinol-8 in the cytosol. NADH dehydrogenase (ubiquinone-8 ), encoded by ndh or PP_3720.
- H+ + Nicotinamide adenine dinucleotide phosphate - reduced + Ubiquinone-8 → Nicotinamide adenine dinucleotide phosphate + Ubiquinol-8 in the cytosol. NADPH Quinone Reductase (Ubiquinone-8), encoded by qor-II or qor-I or PP_3720.
- Nicotinamide adenine dinucleotide + Nicotinamide adenine dinucleotide phosphate - reduced → Nicotinamide adenine dinucleotide - reduced + Nicotinamide adenine dinucleotide phosphate in the cytosol. NAD transhydrogenase (EC 1.6.1.3, 1.6.1.2, 1.6.1.1), encoded by (pntB and pntAA) or sthA.
- 5 H+ + 3 Nicotinamide adenine dinucleotide - reduced + Nitrite → 2 H2O + 3 Nicotinamide adenine dinucleotide + Ammonium in the cytosol. Nitrite Reductase (NADH) (EC 1.7.1.4, 1.7.1.15), encoded by nirB and nirD.
- ATP + Diphosphate → ADP + Inorganic triphosphate in the cytosol. Polyphosphate kinase, encoded by ppk.
- ADP + Inorganic triphosphate → ATP + Diphosphate in the cytosol. Polyphosphate kinase, no gene assigned.
- ATP + Phosphate → ADP + Diphosphate in the cytosol. Polyphosphate kinase, encoded by ppk.
- Flavin adenine dinucleotide reduced + Ubiquinone-8 → Flavin adenine dinucleotide oxidized + Ubiquinol-8 in the cytosol. Succinate dehyrdogenase, encoded by etfA and etfB and PP_4203.
- Ubiquinone-8 + Succinate → Fumarate + Ubiquinol-8 in the cytosol. Succinate dehydrogenase (irreversible), encoded by sdhB and sdhA and sdhD and sdhC.
- 2 H+ [periplasm] + Nicotinamide adenine dinucleotide - reduced [cytosol] + Nicotinamide adenine dinucleotide phosphate [cytosol] → 2 H+ [cytosol] + Nicotinamide adenine dinucleotide [cytosol] + Nicotinamide adenine dinucleotide phosphate - reduced [cytosol]. NAD(P) transhydrogenase (periplasm) (EC 1.6.1.1), encoded by (pntB and pntAA) or sthA.
- H+ + Nicotinamide adenine dinucleotide phosphate - reduced + Oxidized thioredoxin → Nicotinamide adenine dinucleotide phosphate + Reduced thioredoxin in the cytosol. Thioredoxin reductase (NADPH) (EC 1.8.1.9, 1.6.4.5), encoded by (trxA and trxB and trxB) or trx or (trxB and trxC).
- ADP [cytosol] + 4 H+ [periplasm] + Phosphate [cytosol] → ATP [cytosol] + H2O [cytosol] + 3 H+ [cytosol]. ATP synthase (four protons for one ATP) (periplasm) (EC 3.6.3.14), encoded by atpF and atpE and atpB and atpC and atpD and atpG and atpA and atpH and atpI.
- ADP + Diphosphate → ATP + Phosphate in the cytosol. Polyphosphate kinase, no gene assigned.
- Flavin adenine dinucleotide oxidized + Ubiquinol-8 → Flavin adenine dinucleotide reduced + Ubiquinone-8 in the cytosol. Succinate dehyrdogenase, no gene assigned.
- ATP [cytosol] + H2O [cytosol] + 3 H+ [cytosol] → ADP [cytosol] + 4 H+ [periplasm] + Phosphate [cytosol]. ATP synthase (four protons for one ATP) (periplasm) (EC 3.6.3.14), no gene assigned.
- 2 Ferricytochrome c [cytosol] + 2 H+ [cytosol] + Ubiquinol-8 [cytosol] → 2 Ferrocytochrome c [cytosol] + 2 H+ [periplasm] + Ubiquinone-8 [cytosol]. Ubiquinol   cytochrome c reductase, encoded by petA and petB and petC.
- 2 Ferrocytochrome c [cytosol] + 2 H+ [cytosol] + 0.5 O2 [cytosol] → 2 Ferricytochrome c [cytosol] + H2O [cytosol] + 2 H+ [periplasm]. Cytochrome c oxidase aa3  2 protons1 electron    periplasm, encoded by PP_0103 and ctaD and PP_0105 and PP_0106.
- 2 Ferrocytochrome c [cytosol] + H+ [cytosol] + 0.5 O2 [cytosol] → 2 Ferricytochrome c [cytosol] + H2O [cytosol] + H+ [periplasm]. Cytochrome c oxidase bb3  05 protons1 electron    periplasm, encoded by (ccoN-I and ccoO-I and ccoQ-I and ccoP-I) or (ccoN-II and ccoO-II and ccoQ-II and ccoP-II).